Alanine, aspartate and glutamate metabolism - Mycobacterium tuberculosis HKBS1
KEGG pathway mtq00250
Organism: Mycobacterium tuberculosis HKBS1 (Prokaryotes > Bacteria > Actinomycetota > Mycobacterium)
The steps and any description are KEGG's general ones. This genome's genes are matched to them by orthology.
Class: Metabolism > Amino acid metabolism

GABA (gamma-Aminobutyrate) shunt (module M00027, complete in this genome):
1) L-Glutamate => 4-Aminobutanoate. L-Glutamate <=> 4-Aminobutanoate + CO2 (R00261, EC 4.1.1.15). Catalysed by glutamate decarboxylase: gadB (HKBS1_3646).
2) 4-Aminobutanoate <=> Succinate semialdehyde. 4-Aminobutanoate + 2-Oxoglutarate <=> Succinate semialdehyde + L-Glutamate (R01648, EC 2.6.1.19). Catalysed by 4-aminobutyrate aminotransferase / (S)-3-amino-2-methylpropionate transaminase / 5-aminovalerate transaminase: gabT (HKBS1_2738).
3) Succinate semialdehyde => Succinate. Succinate semialdehyde + NAD+ + H2O <=> Succinate + NADH + H+ (R00713, EC 1.2.1.16). Catalysed by succinate-semialdehyde dehydrogenase / glutarate-semialdehyde dehydrogenase: gabD1 (HKBS1_0250), gabD2 (HKBS1_1829). Alternatively: Succinate semialdehyde + NADP+ + H2O <=> Succinate + NADPH + H+ (R00714, EC 1.2.1.16, 1.2.1.79). Catalysed by succinate-semialdehyde dehydrogenase / glutarate-semialdehyde dehydrogenase: gabD1, gabD2.

Further reactions:
L-Glutamate <=> Ammonia + 2-Oxoglutarate. L-Glutamate + NAD+ + H2O <=> 2-Oxoglutarate + Ammonia + NADH + H+ (R00243, EC 1.4.1.2). Catalysed by glutamate dehydrogenase: gdh (HKBS1_2622).
L-Glutamate <=> Ammonia + 2-Oxoglutarate. L-Glutamate + NADP+ + H2O <=> 2-Oxoglutarate + Ammonia + NADPH + H+ (R00248, EC 1.4.1.13). Catalysed by glutamate synthase (NADPH) large chain: gltB (HKBS1_4087); glutamate synthase (NADPH) small chain: gltD (HKBS1_4086).
L-Glutamine + 2-Oxoglutarate => L-Glutamate. 2 L-Glutamate + NADP+ <=> L-Glutamine + 2-Oxoglutarate + NADPH + H+ (R00114, EC 1.4.1.13). Catalysed by glutamate synthase (NADPH) large chain: gltB; glutamate synthase (NADPH) small chain: gltD.
L-Glutamate => L-Glutamine. ATP + L-Glutamate + Ammonia <=> ADP + Orthophosphate + L-Glutamine (R00253, EC 6.3.1.2). Catalysed by glutamine synthetase: glnA3 (HKBS1_1971), glnA1 (HKBS1_2347), glnA2 (HKBS1_2349), glnA4 (HKBS1_3012).
L-Glutamine => Ammonia + L-Glutamate. L-Glutamine + H2O <=> L-Glutamate + Ammonia (R00256, EC 3.5.1.2, 6.3.5.5). Catalysed by carbamoyl-phosphate synthase large subunit: carB (HKBS1_1477); carbamoyl-phosphate synthase small subunit: carA (HKBS1_1476); phosphoribosylformylglycinamidine synthase subunit PurQ / glutaminase: purG (HKBS1_0829).
L-Glutamine => Carbamoyl phosphate. 2 ATP + L-Glutamine + HCO3- + H2O <=> 2 ADP + Orthophosphate + L-Glutamate + Carbamoyl phosphate (R00575, EC 6.3.5.5). Catalysed by carbamoyl-phosphate synthase large subunit: carB; carbamoyl-phosphate synthase small subunit: carA.
L-Glutamine => D-Glucosamine 6-phosphate. L-Glutamine + D-Fructose 6-phosphate <=> L-Glutamate + D-Glucosamine 6-phosphate (R00768, EC 2.6.1.16). Catalysed by glutamine---fructose-6-phosphate transaminase (isomerizing): glmS (HKBS1_3651).
L-Glutamine => 5-Phosphoribosylamine. 5-Phosphoribosylamine + Diphosphate + L-Glutamate <=> L-Glutamine + 5-Phospho-alpha-D-ribose 1-diphosphate + H2O (R01072, EC 2.4.2.14). Catalysed by amidophosphoribosyltransferase: purF (HKBS1_0849).
(S)-1-Pyrroline-5-carboxylate <=> L-Glutamate. (S)-1-Pyrroline-5-carboxylate + NAD+ + 2 H2O <=> L-Glutamate + NADH + H+ (R00707, EC 1.2.1.88). Catalysed by 1-pyrroline-5-carboxylate dehydrogenase: rocA (HKBS1_1267).
(S)-1-Pyrroline-5-carboxylate <=> L-Glutamate. (S)-1-Pyrroline-5-carboxylate + NADP+ + 2 H2O <=> L-Glutamate + NADPH + H+ (R00708, EC 1.2.1.88). Catalysed by 1-pyrroline-5-carboxylate dehydrogenase: rocA.
L-Alanine <=> Pyruvate. L-Alanine + 2-Oxoglutarate <=> Pyruvate + L-Glutamate (R00258, EC 2.6.1.2). Catalysed by alanine-synthesizing transaminase: aspC (HKBS1_0353).
Pyruvate => L-Alanine. L-Alanine + NAD+ + H2O <=> Pyruvate + Ammonia + NADH + H+ (R00396, EC 1.4.1.1). Catalysed by alanine dehydrogenase: ald (HKBS1_2932).
L-Aspartate => Oxaloacetate. L-Aspartate + H2O + Oxygen <=> Oxaloacetate + Ammonia + Hydrogen peroxide (R00357, EC 1.4.3.16). Catalysed by L-aspartate oxidase: nadB (HKBS1_1687).
L-Asparagine => L-Aspartate. L-Asparagine + H2O <=> L-Aspartate + Ammonia (R00485, EC 3.5.1.1). Catalysed by L-asparaginase: ansA (HKBS1_1643).
L-Aspartate <=> L-Asparagine. ATP + L-Aspartate + L-Glutamine + H2O <=> AMP + Diphosphate + L-Asparagine + L-Glutamate (R00578, EC 6.3.5.4). Catalysed by asparagine synthase (glutamine-hydrolysing): asnB (HKBS1_2327).
L-Aspartate => N6-(1,2-Dicarboxyethyl)-AMP. GTP + IMP + L-Aspartate <=> GDP + Orthophosphate + N6-(1,2-Dicarboxyethyl)-AMP (R01135, EC 6.3.4.4). Catalysed by adenylosuccinate synthase: purA (HKBS1_0373).
N6-(1,2-Dicarboxyethyl)-AMP => Fumarate. N6-(1,2-Dicarboxyethyl)-AMP <=> Fumarate + AMP (R01083, EC 4.3.2.2). Catalysed by adenylosuccinate lyase: purB (HKBS1_0816).
L-Aspartate => N-Carbamoyl-L-aspartate. Carbamoyl phosphate + L-Aspartate <=> Orthophosphate + N-Carbamoyl-L-aspartate (R01397, EC 2.1.3.2). Catalysed by aspartate carbamoyltransferase catalytic subunit: pyrB (HKBS1_1473).
L-Aspartate => N-(L-Arginino)succinate. ATP + L-Citrulline + L-Aspartate <=> AMP + Diphosphate + N-(L-Arginino)succinate (R01954, EC 6.3.4.5). Catalysed by argininosuccinate synthase: argG (HKBS1_1752).
N-(L-Arginino)succinate => Fumarate. N-(L-Arginino)succinate <=> Fumarate + L-Arginine (R01086, EC 4.3.2.1). Catalysed by argininosuccinate lyase: argH (HKBS1_1753).

Modules complete in this genome:
GABA (gamma-Aminobutyrate) shunt (M00027)
